GCA_000026225.1 (dienerlab/2026_strain_course): 4-coumarate degradation (anaerobic)
Organism: an organism or community that the file does not name
4 reactions and 8 genes.

1. Ferulate:CoA ligase (AMP-forming) (rxn01571_c0), EC 6.2.1.34
   ATP + CoA + Ferulate -> PPi + H+ + AMP + Feruloyl-CoA  (cytosol)
   Genes: CU928158_2_1190

2. trans-Cinnamate:CoA ligase (AMP-forming) (rxn01613_c0), EC 6.2.1.-, 6.2.1.12
   ATP + CoA + (E)-Cinnamate -> PPi + H+ + AMP + Cinnamoyl-CoA  (cytosol)
   Genes: CU928158_2_42

3. vanillin:NAD oxidoreductase (rxn03969_c0), EC 1.2.1.67
   H2O + NAD + Vanillin -> 2 H+ + NADH + Vanillate  (cytosol)
   Genes: CU928158_2_1428 or CU928158_2_1459 or CU928158_2_1518 or CU928158_2_2914 or CU928158_2_3404 or CU928158_2_382

4. Vanillin: NAD oxidoreductase (34dhbald) (rxn12681_c0), EC 1.2.1.67
   H2O + NAD + Protocatechualdehyde <-> H+ + NADH + Protocatechuate  (cytosol)
   Genes: CU928158_2_1428 or CU928158_2_1459 or CU928158_2_1518 or CU928158_2_2914 or CU928158_2_3404 or CU928158_2_382

Genes: CU928158_2_1190, CU928158_2_42, CU928158_2_1428, CU928158_2_1459, CU928158_2_1518, CU928158_2_2914, CU928158_2_3404, CU928158_2_382